Path2Models BMID000000140339: Ascorbate and aldarate metabolism
Organism: Methanohalophilus mahii (strain ATCC 35705 / DSM 5219 / SLP)
1 reaction and 2 genes.
The model assigns no subsystems; reactions are grouped by the KEGG pathway of their KEGG reaction, so a group may be only a fragment of its pathway. Arrows are two-way because the pipeline did not curate directions.

- H2O + UDP-D-glucose(2-) + 2 NAD(+) ⇌ 3 H(+) + 2 NADH(2-) + UDP-alpha-D-glucuronate(3-) in the intracellular. UDP-glucose:NAD+ 6-oxidoreductase (EC 1.1.1.22), encoded by MMAH_RS09625 or MetaCyc_GHP5_1985_MONOMER. KEGG R00286.

Genes: MMAH_RS09625, MetaCyc_GHP5_1985_MONOMER